# Butanoate metabolism - Acetobacter pasteurianus IFO 3283-26
KEGG pathway apx00650
Organism: Acetobacter pasteurianus IFO 3283-26 (Prokaryotes > Bacteria > Alphaproteobacteria > Acetobacter)
The steps and any description are KEGG's general ones. This genome's genes are matched to them by orthology.
Only part of this genome's gene assignments is listed here.
Class: Metabolism > Carbohydrate metabolism

GABA (gamma-Aminobutyrate) shunt (module M00027, partly present)
(1) L-Glutamate => 4-Aminobutanoate. Reaction R00261.
(2) 4-Aminobutanoate <=> Succinate semialdehyde. 4-Aminobutanoate + 2-Oxoglutarate <=> Succinate semialdehyde + L-Glutamate (R01648, EC 2.6.1.19). Catalysed by 4-aminobutyrate aminotransferase / (S)-3-amino-2-methylpropionate transaminase / 5-aminovalerate transaminase: APA26_25330.
(3) Succinate semialdehyde => Succinate. Succinate semialdehyde + NAD+ + H2O <=> Succinate + NADH + H+ (R00713, EC 1.2.1.16). Catalysed by succinate-semialdehyde dehydrogenase / glutarate-semialdehyde dehydrogenase: APA26_00240, APA26_13150, APA26_20540, APA26_22400, APA26_40440. Alternatively: Succinate semialdehyde + NADP+ + H2O <=> Succinate + NADPH + H+ (R00714, EC 1.2.1.16, 1.2.1.79). Catalysed by succinate-semialdehyde dehydrogenase / glutarate-semialdehyde dehydrogenase: APA26_00240, APA26_13150, APA26_20540, APA26_22400, APA26_40440.

Further reactions
- Acetoacetyl-CoA <=> Acetoacetate. Acetoacetyl-CoA + Acetate <=> Acetoacetate + Acetyl-CoA (R01359, EC 2.8.3.8). Catalysed by acetate CoA/acetoacetate CoA-transferase beta subunit: APA26_05690.
- Succinate <=> Fumarate. Quinone + Succinate <=> Hydroquinone + Fumarate (R02164, EC 1.3.5.1). Catalysed by succinate dehydrogenase flavoprotein subunit: APA26_00330; succinate dehydrogenase iron-sulfur subunit: APA26_00340.
- Pyruvate => (S)-2-Acetolactate. (S)-2-Acetolactate + CO2 <=> 2 Pyruvate (R00226, EC 2.2.1.6). Catalysed by acetolactate synthase I/II/III large subunit: APA26_03810, APA26_19270; acetolactate synthase I/III small subunit: APA26_19260.
- (S)-2-Acetolactate => (R)-Acetoin. (S)-2-Acetolactate <=> (R)-Acetoin + CO2 (R02948, EC 4.1.1.5). Catalysed by acetolactate decarboxylase: aldC (APA26_03800).
- Pyruvate => Acetyl-CoA. 2 Reduced ferredoxin + Acetyl-CoA + CO2 + 2 H+ <=> 2 Oxidized ferredoxin + Pyruvate + CoA (R01196, EC 1.2.7.1). Catalysed by pyruvate-ferredoxin/flavodoxin oxidoreductase: APA26_14730.
- Butanoyl-CoA <=> Butanoic acid. Butanoyl-CoA + Acetate <=> Butanoic acid + Acetyl-CoA (R01179, EC 2.8.3.8). Catalysed by acetate CoA/acetoacetate CoA-transferase beta subunit: APA26_05690.
- Maleic acid <=> Fumarate (R01087, EC 5.2.1.1). Catalysed by maleate isomerase: APA26_23730.
- Succinyl-CoA <=> Succinate. Succinyl-CoA + Acetate <=> Acetyl-CoA + Succinate (R10343, EC 2.8.3.18). Catalysed by succinyl-CoA:acetate CoA-transferase: APA26_10710.
